Transport, extracellular in Bacillus thuringiensis HD 789 (part 1 of 2)
Subsystem of AGORA2 Bacillus thuringiensis HD 789, a genome-scale metabolic model of Bacillus thuringiensis HD 789, version 2.01. It holds 192 reactions and 225 genes.

reaction | equation | compartment | EC | gene rule | PMID
1,2 diacylglycerol transport (extracellular to cytoplasm, n-C18:0) | 1,2-Diacyl-sn-glycerol (dioctadecanoyl, n-C18:0) [extracellular space] => 1,2-Diacyl-sn-glycerol (dioctadecanoyl, n-C18:0) [cytosol] | several | - | - | -
2-Hydroxyphenylacetate transport in via proton symport reversible | 2-Hydroxyphenylacetate [extracellular space] + H+ [extracellular space] <=> 2-Hydroxyphenylacetate [cytosol] + H+ [cytosol] | several | - | - | -
5-aminosalicylic acid permease | 5-Aminosalicylic Acid (Mesalamine) [extracellular space] <=> 5-Aminosalicylic Acid (Mesalamine) [cytosol] | several | - | - | -
5-Fluorouracil transport via Faciliated Diffusion | 5-Fluorouracil [extracellular space] <=> 5-Fluorouracil [cytosol] | several | - | 1217737.3.4237.peg | -
Transport of 5-S-Methyl-5-Thioadenosine | 5-Methylthioadenosine [extracellular space] <=> 5-Methylthioadenosine [cytosol] | several | - | - | -
Transport of 4-Aminobutyrate  via Proton Symport, Reversible | 4-Aminobutanoate [extracellular space] + H+ [extracellular space] <=> 4-Aminobutanoate [cytosol] + H+ [cytosol] | several | - | BTF1_RS16295 | -
N-Acetyl-5-Aminosalicylic Acid permease | N-Acetyl-5-Aminosalicylic Acid [cytosol] <=> N-Acetyl-5-Aminosalicylic Acid [extracellular space] | several | - | - | -
Acetoacetate Transport via Proton Symport | Acetoacetate [extracellular space] + H+ [extracellular space] <=> Acetoacetate [cytosol] + H+ [cytosol] | several | - | BTF1_RS13635 | -
Acetaldehyde Reversible Transport | Acetaldehyde [extracellular space] <=> Acetaldehyde [cytosol] | several | - | - | -
N-acetylglucosamine transport via proton symport irreversible | N-acetyl-D-glucosamine [extracellular space] + H+ [extracellular space] => N-acetyl-D-glucosamine [cytosol] + H+ [cytosol] | several | - | - | -
N-Acetyl-D-glucosamine transport via PEP:Pyr PTS | N-acetyl-D-glucosamine [extracellular space] + Phosphoenolpyruvate [cytosol] => N-acetyl-D-glucosamine 6-phosphate(2-) [cytosol] + Pyruvate [cytosol] | several | 2.7.1.69 | BTF1_RS18175 and (BTF1_RS00210 or BTF1_RS18185) and (BTF1_RS00210 or BTF1_RS18185) and unknown gene | -
N-Acetylisoniazid permease | N-Acetylisoniazid [cytosol] <=> N-Acetylisoniazid [extracellular space] | several | - | - | -
R acetoin diffusion | (R)-Acetoin [extracellular space] <=> (R)-Acetoin [cytosol] | several | - | - | -
acetate transporter | Acetate [extracellular space] <=> Acetate [cytosol] | several | - | - | -
Adenosine Transport Cnt3 | Adenosine [extracellular space] + H+ [extracellular space] <=> Adenosine [cytosol] + H+ [cytosol] | several | - | BTF1_RS31345 | -
Adenosylcobalamin transport via ABC system | Adenosylcobalamin [extracellular space] + ATP [cytosol] + H2O [cytosol] => Adenosylcobalamin [cytosol] + ADP [cytosol] + H+ [cytosol] + phosphate [cytosol] | several | - | 1217737.3.4112_54.peg | -
L-alanyl-L-aspartate transport via ABC system | L-alanyl-L-aspartate [extracellular space] + ATP [cytosol] + H2O [cytosol] => ADP [cytosol] + L-alanyl-L-aspartate [cytosol] + H+ [cytosol] + phosphate [cytosol] | several | - | (BTF1_RS26695 or BTF1_RS26860 or BTF1_RS03700 or BTF1_RS02270) or (BTF1_RS08530 or BTF1_RS26850 or BTF1_RS02260 or BTF1_RS26685 or BTF1_RS01840 or BTF1_RS03690) or (BTF1_RS02265 or BTF1_RS26855 or BTF1_RS26690 or BTF1_RS03695) or (BTF1_RS07485 or BTF1_RS26720 or BTF1_RS06710 or BTF1_RS15625 or BTF1_RS11750 or BTF1_RS26700 or BTF1_RS15630 or BTF1_RS03710 or BTF1_RS15620 or BTF1_RS26840 or BTF1_RS33715 or BTF1_RS02250 or BTF1_RS26715 or BTF1_RS11585 or BTF1_RS03680) | -
L-alanyl-L-glutamine transport via ABC system | L-alanyl-L-glutamine [extracellular space] + ATP [cytosol] + H2O [cytosol] => ADP [cytosol] + L-alanyl-L-glutamine [cytosol] + H+ [cytosol] + phosphate [cytosol] | several | - | (BTF1_RS26695 or BTF1_RS26860 or BTF1_RS03700 or BTF1_RS02270) or (BTF1_RS08530 or BTF1_RS26685 or BTF1_RS26850 or BTF1_RS01840 or BTF1_RS02260 or BTF1_RS03690) or (BTF1_RS02265 or BTF1_RS26690 or BTF1_RS26855 or BTF1_RS03695) or (BTF1_RS15620 or BTF1_RS15630 or BTF1_RS26700 or BTF1_RS03710 or BTF1_RS15625 or BTF1_RS11750 or BTF1_RS07485 or BTF1_RS26720 or BTF1_RS06710 or BTF1_RS03680 or BTF1_RS26715 or BTF1_RS11585 or BTF1_RS26840 or BTF1_RS33715 or BTF1_RS02250) | -
L-alanyl-L-glutamate transport via ABC system | L-alanyl-L-glutamate [extracellular space] + ATP [cytosol] + H2O [cytosol] => ADP [cytosol] + L-alanyl-L-glutamate [cytosol] + H+ [cytosol] + phosphate [cytosol] | several | - | (BTF1_RS26695 or BTF1_RS03700 or BTF1_RS26860 or BTF1_RS02270) or (BTF1_RS08530 or BTF1_RS03690 or BTF1_RS26850 or BTF1_RS02260 or BTF1_RS26685 or BTF1_RS01840) or (BTF1_RS02265 or BTF1_RS26855 or BTF1_RS03695 or BTF1_RS26690) or (BTF1_RS02250 or BTF1_RS26840 or BTF1_RS33715 or BTF1_RS03680 or BTF1_RS11585 or BTF1_RS26715 or BTF1_RS11750 or BTF1_RS15625 or BTF1_RS26720 or BTF1_RS06710 or BTF1_RS07485 or BTF1_RS15620 or BTF1_RS03710 or BTF1_RS15630 or BTF1_RS26700) | -
L-alanylglycine transport via ABC system | L-alanylglycine [extracellular space] + ATP [cytosol] + H2O [cytosol] => ADP [cytosol] + L-alanylglycine [cytosol] + H+ [cytosol] + phosphate [cytosol] | several | - | (BTF1_RS26695 or BTF1_RS26860 or BTF1_RS03700 or BTF1_RS02270) or (BTF1_RS08530 or BTF1_RS03690 or BTF1_RS26850 or BTF1_RS02260 or BTF1_RS26685 or BTF1_RS01840) or (BTF1_RS02265 or BTF1_RS03695 or BTF1_RS26855 or BTF1_RS26690) or (BTF1_RS02250 or BTF1_RS26840 or BTF1_RS33715 or BTF1_RS03680 or BTF1_RS11585 or BTF1_RS26715 or BTF1_RS11750 or BTF1_RS15625 or BTF1_RS26720 or BTF1_RS06710 or BTF1_RS07485 or BTF1_RS15620 or BTF1_RS03710 or BTF1_RS26700 or BTF1_RS15630) | -
L-alanyl-L-histidine transport via ABC system | L-alanyl-L-histidine [extracellular space] + ATP [cytosol] + H2O [cytosol] => ADP [cytosol] + L-alanyl-L-histidine [cytosol] + H+ [cytosol] + phosphate [cytosol] | several | - | (BTF1_RS26860 or BTF1_RS03700 or BTF1_RS26695 or BTF1_RS02270) or (BTF1_RS08530 or BTF1_RS03690 or BTF1_RS26850 or BTF1_RS26685 or BTF1_RS01840 or BTF1_RS02260) or (BTF1_RS03695 or BTF1_RS26855 or BTF1_RS26690 or BTF1_RS02265) or (BTF1_RS26715 or BTF1_RS11585 or BTF1_RS03680 or BTF1_RS33715 or BTF1_RS26840 or BTF1_RS02250 or BTF1_RS15630 or BTF1_RS26700 or BTF1_RS03710 or BTF1_RS15620 or BTF1_RS07485 or BTF1_RS06710 or BTF1_RS26720 or BTF1_RS15625 or BTF1_RS11750) | -
L-alanyl-L-leucine transport via ABC system | L-alanyl-L-leucine [extracellular space] + ATP [cytosol] + H2O [cytosol] => ADP [cytosol] + L-alanyl-L-leucine [cytosol] + H+ [cytosol] + phosphate [cytosol] | several | - | (BTF1_RS26695 or BTF1_RS26860 or BTF1_RS03700 or BTF1_RS02270) or (BTF1_RS03690 or BTF1_RS26685 or BTF1_RS26850 or BTF1_RS01840 or BTF1_RS02260 or BTF1_RS08530) or (BTF1_RS26855 or BTF1_RS26690 or BTF1_RS03695 or BTF1_RS02265) or (BTF1_RS26715 or BTF1_RS11585 or BTF1_RS03680 or BTF1_RS33715 or BTF1_RS26840 or BTF1_RS02250 or BTF1_RS26700 or BTF1_RS15630 or BTF1_RS03710 or BTF1_RS15620 or BTF1_RS07485 or BTF1_RS26720 or BTF1_RS06710 or BTF1_RS15625 or BTF1_RS11750) | -
Transport of Alanine via Pat4 | L-alanine [extracellular space] <=> L-alanine [cytosol] | several | - | 1217737.3.239.peg | -
L-alanyl-L-threonine transport via ABC system | L-alanyl-L-threonine [extracellular space] + ATP [cytosol] + H2O [cytosol] => ADP [cytosol] + L-alanyl-L-threonine [cytosol] + H+ [cytosol] + phosphate [cytosol] | several | - | (BTF1_RS03700 or BTF1_RS26860 or BTF1_RS26695 or BTF1_RS02270) or (BTF1_RS03690 or BTF1_RS26685 or BTF1_RS26850 or BTF1_RS01840 or BTF1_RS02260 or BTF1_RS08530) or (BTF1_RS26855 or BTF1_RS03695 or BTF1_RS26690 or BTF1_RS02265) or (BTF1_RS06710 or BTF1_RS26720 or BTF1_RS07485 or BTF1_RS11750 or BTF1_RS15625 or BTF1_RS03710 or BTF1_RS26700 or BTF1_RS15630 or BTF1_RS15620 or BTF1_RS02250 or BTF1_RS26840 or BTF1_RS33715 or BTF1_RS11585 or BTF1_RS26715 or BTF1_RS03680) | -
Alanine-Sodium Symporter | L-alanine [extracellular space] + Sodium [extracellular space] => L-alanine [cytosol] + Sodium [cytosol] | several | - | BTF1_RS23465 or BTF1_RS23470 or BTF1_RS00965 or BTF1_RS11500 or BTF1_RS23415 | -
arbutin transport via PEP:Pyr PTS | Arbutin [extracellular space] + Phosphoenolpyruvate [cytosol] => Arbutin 6-phosphate [cytosol] + Pyruvate [cytosol] | several | - | BTF1_RS18175 and unknown genes | -
L arginine transport in via proton symport | L-arginine [extracellular space] + H+ [extracellular space] => L-arginine [cytosol] + H+ [cytosol] | several | - | BTF1_RS01290 or BTF1_RS00995 or BTF1_RS12215 or BTF1_RS00180 | -
Y+Lat2 Utilized Transport | L-arginine [extracellular space] + Ornithine [cytosol] <=> L-arginine [cytosol] + Ornithine [extracellular space] | several | - | 1217737.3.173.peg or 1217737.3.1745.peg or 1217737.3.5620.peg | -
arsenobetaine transport in via ABC system | Arsenobetaine [extracellular space] + ATP [cytosol] + H2O [cytosol] => ADP [cytosol] + Arsenobetaine [cytosol] + H+ [cytosol] + phosphate [cytosol] | several | - | (BTF1_RS11265 or BTF1_RS08590) and (BTF1_RS08590 or BTF1_RS11275) and (BTF1_RS08585 or BTF1_RS11270) | -
arsenobetaine transport in via proton symport | Arsenobetaine [extracellular space] + H+ [extracellular space] <=> Arsenobetaine [cytosol] + H+ [cytosol] | several | - | BTF1_RS00555 or BTF1_RS24195 | -
arsenite transport via diffusion | arsenite [extracellular space] <=> arsenite [cytosol] | several | - | BTF1_RS14320 or BTF1_RS22745 or BTF1_RS24130 | -
Arsenate transport via permease | arsenate [extracellular space] <=> arsenate [cytosol] | several | - | BTF1_RS14320 or BTF1_RS22745 or BTF1_RS24130 | -
L-aspartate reversible transport via proton symport | L-aspartate [extracellular space] + H+ [extracellular space] <=> L-aspartate [cytosol] + H+ [cytosol] | several | - | BTF1_RS04890 or BTF1_RS06435 | -
Transport of (R)-3-hydroxybutanoate [extraorganism-cytosol](passive) | (R)-3-hydroxybutyrate [extracellular space] <=> (R)-3-hydroxybutyrate [cytosol] | several | - | BTF1_RS08305 | -
Biotin transport via ABC system | ATP [cytosol] + Biotin [extracellular space] + H2O [cytosol] => ADP [cytosol] + Biotin [cytosol] + H+ [cytosol] + phosphate [cytosol] | several | - | 1217737.3.3255_16.peg or 1217737.3.4648_16.peg | -
butanesulfonate transport via ABC system | ATP [cytosol] + butanesulfonate [extracellular space] + H2O [cytosol] => ADP [cytosol] + butanesulfonate [cytosol] + H+ [cytosol] + phosphate [cytosol] | several | - | BTF1_RS11890 and BTF1_RS11900 and BTF1_RS11895 | -
Butyrate Transport via Proton Symport, Reversible | Butyrate [extracellular space] + H+ [extracellular space] <=> Butyrate [cytosol] + H+ [cytosol] | several | - | BTF1_RS13635 | -
Benzamide transport via proton symport | Benzamide [extracellular space] + H+ [extracellular space] <=> Benzamide [cytosol] + H+ [cytosol] | several | - | - | -
beta-glucuronidase reaction product export Benzoate | benzoate [cytosol] => benzoate [extracellular space] | several | - | - | -
Calcium transport via proton antiport, irreversible | calcium(2+) [extracellular space] + H+ [cytosol] => calcium(2+) [cytosol] + H+ [extracellular space] | several | - | BTF1_RS00115 | -
cadmium transport out via ABC system | ATP [cytosol] + Cadmium [cytosol] + H2O [cytosol] => ADP [cytosol] + Cadmium [extracellular space] + H+ [cytosol] + phosphate [cytosol] | several | 3.6.3.3, 3.6.3.46 | BTF1_RS16330 or BTF1_RS00070 | -
cadmium transport out via antiport, reversible | Cadmium [cytosol] + H+ [extracellular space] + potassium [extracellular space] <=> Cadmium [extracellular space] + H+ [cytosol] + potassium [cytosol] | several | - | BTF1_RS06245 | -
potassium transport via uniport reversible (facilitated diffusion) | potassium [extracellular space] <=> potassium [cytosol] | several | - | - | -
potassium proton antiporter irreversible | H+ [extracellular space] + potassium [cytosol] => H+ [cytosol] + potassium [extracellular space] | several | - | BTF1_RS04340 or BTF1_RS04295 or BTF1_RS17815 | -
H+/K+ Gastric/Non-Gastric P-ATPase And ABC ATPase | ATP [cytosol] + H2O [cytosol] + potassium [extracellular space] => ADP [cytosol] + H+ [extracellular space] + potassium [cytosol] + phosphate [cytosol] | several | 3.6.3.10, 3.6.3.12 | BTF1_RS01580 or BTF1_RS01575 or BTF1_RS01585 | -
Zinc transport out via antiport | H+ [extracellular space] + potassium [extracellular space] + Zinc [cytosol] <=> H+ [cytosol] + potassium [cytosol] + Zinc [extracellular space] | several | - | BTF1_RS06245 | -
zinc transport via ABC system | ATP [cytosol] + H2O [cytosol] + Zinc [extracellular space] => ADP [cytosol] + H+ [cytosol] + phosphate [cytosol] + Zinc [cytosol] | several | 3.6.3.5 | BTF1_RS19615 and BTF1_RS07455 and BTF1_RS19610 | -
cellobiose transport via PEPPyr PTS | cellobiose [extracellular space] + Phosphoenolpyruvate [cytosol] => 6-Phospho-beta-D-glucosyl-(1,4)-D-glucose [cytosol] + Pyruvate [cytosol] | several | - | ((BTF1_RS24075 or BTF1_RS24050 or BTF1_RS01790) and (BTF1_RS24045 or BTF1_RS01780 or BTF1_RS24070)) or (BTF1_RS24055 or BTF1_RS01785 or BTF1_RS24080) | -
L-cysteinylglycine transport via ABC system | ATP [cytosol] + L-cysteinylglycine [extracellular space] + H2O [cytosol] => ADP [cytosol] + L-cysteinylglycine [cytosol] + H+ [cytosol] + phosphate [cytosol] | several | - | (BTF1_RS02270 or BTF1_RS26860 or BTF1_RS03700 or BTF1_RS26695) or (BTF1_RS26850 or BTF1_RS26685 or BTF1_RS01840 or BTF1_RS02260 or BTF1_RS03690 or BTF1_RS08530) or (BTF1_RS02265 or BTF1_RS26855 or BTF1_RS03695 or BTF1_RS26690) or (BTF1_RS02250 or BTF1_RS26840 or BTF1_RS33715 or BTF1_RS11585 or BTF1_RS26715 or BTF1_RS03680 or BTF1_RS26720 or BTF1_RS06710 or BTF1_RS07485 or BTF1_RS11750 or BTF1_RS15625 or BTF1_RS03710 or BTF1_RS26700 or BTF1_RS15630 or BTF1_RS15620) | -
choline transport via proton symport, reversible | Choline [extracellular space] + H+ [extracellular space] <=> Choline [cytosol] + H+ [cytosol] | several | - | BTF1_RS25310 | -
citrate transport in via proton symport | Citrate [extracellular space] + H+ [extracellular space] => Citrate [cytosol] + H+ [cytosol] | several | - | - | -
CO2 Transporter via Diffusion | CO2 [extracellular space] <=> CO2 [cytosol] | several | - | - | -
cobalt transport in/out via permease (no H+) | Co2+ [cytosol] <=> Co2+ [extracellular space] | several | - | BTF1_RS07530 or BTF1_RS12940 or BTF1_RS18360 | -
Crotono-betaine ABC transport | ATP [cytosol] + crotonobetaine [extracellular space] + H2O [cytosol] => ADP [cytosol] + crotonobetaine [cytosol] + H+ [cytosol] + phosphate [cytosol] | several | - | (BTF1_RS08585 or BTF1_RS11270) and (BTF1_RS11275 or BTF1_RS08590) and (BTF1_RS11265 or BTF1_RS08590) | -
Cytidine Transport in via Proton Symport, Reversible | Cytidine [extracellular space] + H+ [extracellular space] <=> Cytidine [cytosol] + H+ [cytosol] | several | - | BTF1_RS31345 | -
deoxyadenosine transport in via proton symport reversible | 2-deoxyadenosine [extracellular space] + H+ [extracellular space] <=> 2-deoxyadenosine [cytosol] + H+ [cytosol] | several | - | unknown gene and BTF1_RS31345 | -
D-Alanine Transport via Proton Symport | D-alanine [extracellular space] + H+ [extracellular space] <=> D-alanine [cytosol] + H+ [cytosol] | several | - | BTF1_RS01235 or (BTF1_RS01235 and unknown gene) | -
deoxycytidine transport in via proton symport reversible | Deoxycytidine [extracellular space] + H+ [extracellular space] <=> Deoxycytidine [cytosol] + H+ [cytosol] | several | - | BTF1_RS31345 | -
Dextrin uptake via ABC transporter | ATP [cytosol] + Dextrin [extracellular space] + H2O [cytosol] => ADP [cytosol] + Dextrin [cytosol] + H+ [cytosol] + phosphate [cytosol] | several | - | - | -
Gemcitabine (2,2-difluorodeoxycytidine) Purine nucleoside ABC transporter | ATP [cytosol] + Gemcitabine [extracellular space] + H2O [cytosol] => ADP [cytosol] + Gemcitabine [cytosol] + H+ [cytosol] + phosphate [cytosol] | several | - | - | -
2,2-Difluorodeoxyuridine export | 2,2-Difluorodeoxyuridine [cytosol] => 2,2-Difluorodeoxyuridine [extracellular space] | several | - | - | -
deoxyguanosine transport in via proton symport | Deoxyguanosine [extracellular space] + H+ [extracellular space] => Deoxyguanosine [cytosol] + H+ [cytosol] | several | - | BTF1_RS31345 | -
deoxyinosine transport in via proton symport | Deoxyinosine [extracellular space] + H+ [extracellular space] => Deoxyinosine [cytosol] + H+ [cytosol] | several | - | BTF1_RS31345 | -
Deoxyribose transport via ABC system | ATP [cytosol] + 2-deoxy-D-ribose [extracellular space] + H2O [cytosol] => ADP [cytosol] + 2-deoxy-D-ribose [cytosol] + H+ [cytosol] + phosphate [cytosol] | several | - | BTF1_RS01110 and BTF1_RS01105 and BTF1_RS01095 and BTF1_RS01100 | -
d_Serine transport via proton symport | H+ [extracellular space] + D-serine [extracellular space] <=> H+ [cytosol] + D-serine [cytosol] | several | - | BTF1_RS01235 | -
deoxyuridine transport in via proton symport | Deoxyuridine [extracellular space] + H+ [extracellular space] => Deoxyuridine [cytosol] + H+ [cytosol] | several | - | BTF1_RS31345 | -
ethanesulfonate transport via ABC system | ATP [cytosol] + ethanesulfonate [extracellular space] + H2O [cytosol] => ADP [cytosol] + ethanesulfonate [cytosol] + H+ [cytosol] + phosphate [cytosol] | several | - | BTF1_RS11890 and BTF1_RS11900 and BTF1_RS11895 | -
ethanol reversible transport via proton symport | Ethanol [extracellular space] + H+ [extracellular space] <=> Ethanol [cytosol] + H+ [cytosol] | several | - | - | -
5-fluorocytosine transport via Faciliated Diffusion | 5-Fluorocytosine [extracellular space] <=> 5-Fluorocytosine [cytosol] | several | - | 1217737.3.4237.peg | -
iron (II) transport via ABC system | ATP [cytosol] + Fe2+ [extracellular space] + H2O [cytosol] => ADP [cytosol] + Fe2+ [cytosol] + H+ [cytosol] + phosphate [cytosol] | several | - | BTF1_RS22190 or BTF1_RS01330 or BTF1_RS01335 | -
iron (III) transport via ABC system | ATP [cytosol] + Fe3+ [extracellular space] + H2O [cytosol] => ADP [cytosol] + Fe3+ [cytosol] + H+ [cytosol] + phosphate [cytosol] | several | 3.6.3.30 | - | -
Ferrichrome transport via ABC module | ATP [cytosol] + Ferrichrome [extracellular space] + H2O [cytosol] => ADP [cytosol] + Ferrichrome [cytosol] + H+ [cytosol] + phosphate [cytosol] | several | - | unknown gene and (BTF1_RS25000 or BTF1_RS27700) and unknown genes | -
iron (III) dicitrate transport via ABC system | ATP [cytosol] + 2 Citrate [extracellular space] + Fe3+ [extracellular space] + H2O [cytosol] => ADP [cytosol] + 2 Citrate [cytosol] + Fe3+ [cytosol] + H+ [cytosol] + phosphate [cytosol] | several | - | BTF1_RS08465 | -
Folate Transport by ABCa11 | ATP [cytosol] + Folate [cytosol] + H2O [cytosol] => ADP [cytosol] + Folate [extracellular space] + H+ [cytosol] + phosphate [cytosol] | several | - | 1217737.3.5375_27.peg or 1217737.3.5376_27.peg or 1217737.3.5377_26.peg | -
formate transport in via proton symport | Formate [extracellular space] + H+ [extracellular space] <=> Formate [cytosol] + H+ [cytosol] | several | - | BTF1_RS16315 or BTF1_RS15265 | -
D-fructose transport via PEP:Pyr PTS | D-Fructose [extracellular space] + Phosphoenolpyruvate [cytosol] => D-Fructose 1-phosphate [cytosol] + Pyruvate [cytosol] | several | - | BTF1_RS16260 and BTF1_RS18175 and BTF1_RS16260 and BTF1_RS16260 and unknown gene | -
Galactitol transport via PEP:Pyr PTS | galactitol [extracellular space] + Phosphoenolpyruvate [cytosol] => Galactitol 1-phosphate [cytosol] + Pyruvate [cytosol] | several | - | BTF1_RS18175 and unknown genes | -
D-glucosamine transport via PEP:Pyr PTS | D-Glucosamine [extracellular space] + Phosphoenolpyruvate [cytosol] => D-Glucosamine 6-phosphate [cytosol] + Pyruvate [cytosol] | several | - | unknown gene and BTF1_RS18175 | -
gbbtn[c] ABC transport | ATP [cytosol] + gamma-butyrobetaine [extracellular space] + H2O [cytosol] => ADP [cytosol] + gamma-butyrobetaine [cytosol] + H+ [cytosol] + phosphate [cytosol] | several | - | (BTF1_RS11270 or BTF1_RS08585) and (BTF1_RS11275 or BTF1_RS08590) and (BTF1_RS11265 or BTF1_RS08590) | -
Glycoaldehydye reversible transport | glycolaldehyde [extracellular space] <=> glycolaldehyde [cytosol] | several | - | - | -
D-gluconate transport via proton symport, reversible | D-gluconate [extracellular space] + H+ [extracellular space] <=> D-gluconate [cytosol] + H+ [cytosol] | several | - | BTF1_RS08545 | -
D-glucose transport via ABC system | ATP [cytosol] + D-glucose [extracellular space] + H2O [cytosol] => ADP [cytosol] + D-glucose [cytosol] + H+ [cytosol] + phosphate [cytosol] | several | 3.6.3.17 | - | -
D-glucose transport via PEP:Pyr PTS | D-glucose [extracellular space] + Phosphoenolpyruvate [cytosol] => D-Glucose 6-phosphate [cytosol] + Pyruvate [cytosol] | several | - | unknown genes and BTF1_RS24595) or (BTF1_RS24595 and unknown genes and BTF1_RS18175) or (BTF1_RS27855 and BTF1_RS27855) | -
Transport of L-Glutamine  via Sodium Symport, Reversible | L-glutamine [extracellular space] + Sodium [extracellular space] => L-glutamine [cytosol] + Sodium [cytosol] | several | - | BTF1_RS12870 | -
L-glutamate transport via proton symport, reversible | L-glutamate [extracellular space] + H+ [extracellular space] <=> L-glutamate [cytosol] + H+ [cytosol] | several | - | BTF1_RS04680 or (BTF1_RS06435 or BTF1_RS04890) | -
Glycyl-L-asparagine transport via ABC system | ATP [cytosol] + Glycyl-L-asparagine [extracellular space] + H2O [cytosol] => ADP [cytosol] + Glycyl-L-asparagine [cytosol] + H+ [cytosol] + phosphate [cytosol] | several | - | (BTF1_RS02270 or BTF1_RS26695 or BTF1_RS26860 or BTF1_RS03700) or (BTF1_RS08530 or BTF1_RS26685 or BTF1_RS26850 or BTF1_RS01840 or BTF1_RS02260 or BTF1_RS03690) or (BTF1_RS26690 or BTF1_RS26855 or BTF1_RS03695 or BTF1_RS02265) or (BTF1_RS03710 or BTF1_RS26700 or BTF1_RS15630 or BTF1_RS15620 or BTF1_RS26720 or BTF1_RS06710 or BTF1_RS07485 or BTF1_RS11750 or BTF1_RS15625 or BTF1_RS11585 or BTF1_RS26715 or BTF1_RS03680 or BTF1_RS02250 or BTF1_RS33715 or BTF1_RS26840) | -
Glycyl-L-aspartate transport via ABC system | ATP [cytosol] + Glycyl-L-aspartate [extracellular space] + H2O [cytosol] => ADP [cytosol] + Glycyl-L-aspartate [cytosol] + H+ [cytosol] + phosphate [cytosol] | several | - | (BTF1_RS02270 or BTF1_RS26695 or BTF1_RS26860 or BTF1_RS03700) or (BTF1_RS03690 or BTF1_RS26850 or BTF1_RS02260 or BTF1_RS26685 or BTF1_RS01840 or BTF1_RS08530) or (BTF1_RS02265 or BTF1_RS26855 or BTF1_RS26690 or BTF1_RS03695) or (BTF1_RS03680 or BTF1_RS11585 or BTF1_RS26715 or BTF1_RS02250 or BTF1_RS26840 or BTF1_RS33715 or BTF1_RS15620 or BTF1_RS03710 or BTF1_RS15630 or BTF1_RS26700 or BTF1_RS11750 or BTF1_RS15625 or BTF1_RS26720 or BTF1_RS06710 or BTF1_RS07485) | -
Glycine betaine transport via ABC system | ATP [cytosol] + glycine betaine [extracellular space] + H2O [cytosol] => ADP [cytosol] + glycine betaine [cytosol] + H+ [cytosol] + phosphate [cytosol] | several | - | ((BTF1_RS11270 or BTF1_RS08585) and (BTF1_RS08590 or BTF1_RS11275) and (BTF1_RS11265 or BTF1_RS08590)) or (BTF1_RS11270 or BTF1_RS08585) | -
Glycine betaine transport via proton symport, reversible | glycine betaine [extracellular space] + H+ [extracellular space] <=> glycine betaine [cytosol] + H+ [cytosol] | several | - | BTF1_RS00555 or BTF1_RS24195 | -
sn-Glycerol 3-phosphate transport via ABC system | ATP [cytosol] + Glycerol 3-phosphate [extracellular space] + H2O [cytosol] => ADP [cytosol] + Glycerol 3-phosphate [cytosol] + H+ [cytosol] + phosphate [cytosol] | several | 3.6.3.20 | BTF1_RS00620 or BTF1_RS00635 or BTF1_RS00630 or BTF1_RS00625 | -
glycerol-3-phosphate transport in via proton symport irreversible | Glycerol 3-phosphate [extracellular space] + H+ [extracellular space] => Glycerol 3-phosphate [cytosol] + H+ [cytosol] | several | - | BTF1_RS01070 | -
Gly-Cys ABC transporter | ATP [cytosol] + Gly-Cys [extracellular space] + H2O [cytosol] => ADP [cytosol] + Gly-Cys [cytosol] + H+ [cytosol] + phosphate [cytosol] | several | - | (BTF1_RS26695 or BTF1_RS03700 or BTF1_RS26860 or BTF1_RS02270) or (BTF1_RS03690 or BTF1_RS26850 or BTF1_RS26685 or BTF1_RS01840 or BTF1_RS02260 or BTF1_RS08530) or (BTF1_RS26690 or BTF1_RS26855 or BTF1_RS03695 or BTF1_RS02265) or (BTF1_RS26840 or BTF1_RS33715 or BTF1_RS02250 or BTF1_RS26715 or BTF1_RS11585 or BTF1_RS03680 or BTF1_RS07485 or BTF1_RS26720 or BTF1_RS06710 or BTF1_RS15625 or BTF1_RS11750 or BTF1_RS26700 or BTF1_RS15630 or BTF1_RS03710 or BTF1_RS15620) | -
Glycerol Transport via Channel | Glycerol [cytosol] <=> Glycerol [extracellular space] | several | - | BTF1_RS02985 | -
Glycyl-L-glutamine transport via ABC system | ATP [cytosol] + Glycyl-L-glutamine [extracellular space] + H2O [cytosol] => ADP [cytosol] + Glycyl-L-glutamine [cytosol] + H+ [cytosol] + phosphate [cytosol] | several | - | (BTF1_RS02270 or BTF1_RS26695 or BTF1_RS26860 or BTF1_RS03700) or (BTF1_RS08530 or BTF1_RS26685 or BTF1_RS26850 or BTF1_RS02260 or BTF1_RS01840 or BTF1_RS03690) or (BTF1_RS02265 or BTF1_RS26855 or BTF1_RS26690 or BTF1_RS03695) or (BTF1_RS07485 or BTF1_RS26720 or BTF1_RS06710 or BTF1_RS15625 or BTF1_RS11750 or BTF1_RS15630 or BTF1_RS26700 or BTF1_RS03710 or BTF1_RS15620 or BTF1_RS33715 or BTF1_RS26840 or BTF1_RS02250 or BTF1_RS26715 or BTF1_RS11585 or BTF1_RS03680) | -